# Cardiolipin Biosynthesis CL(i-14:0/i-13:0/i-22:0/a-13:0)[rac] (PW590582)

Organism: Bos taurus
Category: Metabolic
Propagated by homology from PW395082

## Summary
Cardiolipin (CL) is an important component of the inner mitochondrial membrane where it constitutes about 20% of the total lipid composition. It is essential for the optimal function of numerous enzymes that are involved in mitochondrial energy metabolism (Wikipedia). Cardiolipin biosynthesis occurs mainly in the mitochondria, but there also exists an alternative synthesis route for CDP-diacylglycerol that takes place in the endoplasmic reticulum. This second route may supplement this pathway. All membrane-localized enzymes are coloured dark green in the image. First, dihydroxyacetone phosphate (or glycerone phosphate) from glycolysis is used by the cytosolic enzyme glycerol-3-phosphate dehydrogenase [NAD(+)] to synthesize sn-glycerol 3-phosphate. Second, the mitochondrial outer membrane enzyme glycerol-3-phosphate acyltransferase esterifies an acyl-group to the sn-1 position of sn-glycerol 3-phosphate to form 1-acyl-sn-glycerol 3-phosphate (lysophosphatidic acid or LPA). Third, the enzyme 1-acyl-sn-glycerol-3-phosphate acyltransferase converts LPA into phosphatidic acid (PA or 1,2-diacyl-sn-glycerol 3-phosphate) by esterifying an acyl-group to the sn-2 position of the glycerol backbone. PA is then transferred to the inner mitochondrial membrane to continue cardiolipin synthesis. Fourth, magnesium-dependent phosphatidate cytidylyltransferase catalyzes the conversion of PA into CDP-diacylglycerol. Fifth, CDP-diacylglycerol--glycerol-3-phosphate 3-phosphatidyltransferase synthesizes phosphatidylglycerophosphate (PGP). Sixth, phosphatidylglycerophosphatase and protein-tyrosine phosphatase dephosphorylates PGP to form phosphatidylglycerol (PG). Last, cardiolipin synthase catalyzes the synthesis of cardiolipin by transferring a phosphatidyl group from a second CDP-diacylglycerol to PG. It requires a divalent metal cation cofactor.

## Proteins
Glycerol-3-phosphate dehydrogenase [NAD(+)], cytoplasmic (GPD1, Q5EA88); Glycerol-3-phosphate dehydrogenase [NAD(+)], cytoplasmic (GPD1, Q2HJE6); Phosphatidate cytidylyltransferase 2 (CDS2, A0JNC1); CDP-diacylglycerol--glycerol-3-phosphate 3-phosphatidyltransferase, mitochondrial (PGS1, Q2KJ28); Glycerol-3-phosphate acyltransferase; 1-Acyl-sn-glycerol-3-phosphate acyltransferase epsilon; Phosphatidylglycerophosphatase and protein-tyrosine phosphatase 1; Cardiolipin synthase

## Genes in the diagram
GPAM, AGPAT4, PTPMT1, CRLS1

## Metabolites
CDP-DG(i-14:0/i-13:0); CDP-DG(i-22:0/a-13:0); Coenzyme A; Cytidine monophosphate; Cytidine triphosphate; Dihydroxyacetone phosphate; Glycerol 3-phosphate; Hydrogen Ion; Isotetradecanoyl-CoA; Isotridecanoyl-CoA; LysoPA(i-14:0/0:0); NAD; NADH; PA(i-14:0/i-13:0); PG(16:0/16:0); PGP(i-14:0/i-13:0); Phosphate; Pyrophosphate; Water

## Reactions among these elements
1. Dihydroxyacetone phosphate + NADH => Glycerol 3-phosphate + NAD; enzyme: Glycerol-3-phosphate dehydrogenase [NAD(+)], cytoplasmic (GPD1)
2. Isotetradecanoyl-CoA + Glycerol 3-phosphate => Coenzyme A + LysoPA(i-14:0/0:0); enzyme: Glycerol-3-phosphate acyltransferase
3. LysoPA(i-14:0/0:0) + Isotridecanoyl-CoA => PA(i-14:0/i-13:0) + Coenzyme A; enzyme: 1-Acyl-sn-glycerol-3-phosphate acyltransferase epsilon
4. Cytidine triphosphate + PA(i-14:0/i-13:0) => Pyrophosphate + CDP-DG(i-14:0/i-13:0); enzyme: Phosphatidate cytidylyltransferase 2
5. CDP-DG(i-14:0/i-13:0) + Glycerol 3-phosphate => PGP(i-14:0/i-13:0) + Cytidine monophosphate; enzyme: CDP-diacylglycerol--glycerol-3-phosphate 3-phosphatidyltransferase, mitochondrial